AGORA 1.03 Citrobacter freundii UCI 31: genome-scale metabolic model of Citrobacter freundii UCI 31
AGORA reconstructs the metabolism of human gut microbes semi-automatically (Magnusdottir et al. 2017, PMID 27893703).

The model has 1842 reactions, 1415 metabolites and 1280 genes. Metabolites by compartment: cytosol 1218, extracellular space 197.

Subsystems (reactions, genes):
- Transport, extracellular: 247, 256
- Glycerophospholipid metabolism: 236, 43
- Exchange/demand reaction: 206, 105
- Fatty acid synthesis: 146, 13
- Nucleotide interconversion: 75, 52
- Arginine and proline metabolism: 38, 53
- Glycolysis/gluconeogenesis: 37, 52
- Vitamin B12 metabolism: 37, 30
- Cell wall biosynthesis: 36, 23
- Valine, leucine, and isoleucine metabolism: 32, 29
- Lipopolysaccharide biosynthesis: 30, 23
- Pyruvate metabolism: 28, 47
- Pentose phosphate pathway: 27, 31
- Starch and sucrose metabolism: 27, 18
- Citric acid cycle: 26, 30
- Phenylalanine metabolism: 26, 27
- Folate metabolism: 26, 19
- Reactions with no subsystem: 26, 86
- Methionine and cysteine metabolism: 24, 25
- Pyrimidine synthesis: 24, 22
- Ubiquinone and other terpenoid-quinone biosynthesis: 22, 17
- Fructose and mannose metabolism: 22, 26
- Pentose and glucuronate interconversions: 21, 28
- NAD metabolism: 21, 19
- Glycine, serine, alanine, and threonine metabolism: 19, 32
- Peptide metabolism: 18, 9
- Propanoate metabolism: 17, 26
- Pyrimidine catabolism: 17, 12
- Aminosugar metabolism: 16, 18
- Histidine metabolism: 16, 17
- Vitamin B2 metabolism: 14, 15
- CoA synthesis: 13, 12
- Vitamin B6 metabolism: 13, 14
- Tryptophan metabolism: 13, 15
- Purine synthesis: 13, 13
- Terpenoid backbone biosynthesis: 13, 7
- Glyoxylate and dicarboxylate metabolism: 13, 27
- Purine catabolism: 12, 13
- Fatty acid oxidation: 12, 12
- Alanine and aspartate metabolism: 12, 25
- Lysine metabolism: 11, 12
- Glutamate metabolism: 10, 14
- Glutathione metabolism: 9, 15
- Thiamine metabolism: 9, 11
- Biotin metabolism: 9, 11
- Heme synthesis: 9, 9
- Galactose metabolism: 9, 13
- Ascorbate and aldarate metabolism: 8, 9
- Inositol phosphate metabolism: 8, 5
- Butanoate metabolism: 8, 10
- Tyrosine metabolism: 7, 21
- Urea cycle: 7, 10
- Sulfur metabolism: 6, 7
- Others: 5, 6
- Nitrogen metabolism: 5, 16
- Unassigned: 5, 7
- Nucleotide salvage pathway: 4, 4
- Plant polysaccharide degradation: 4, 1
- Methane metabolism: 3, 3
- beta-Alanine metabolism: 3, 6
- Tetrahydrobiopterin metabolism: 3, 2
- Miscellaneous: 3, 5
- ROS detoxification: 3, 8
- Aminobenzoate degradation: 2, 2
- Biosynthesis of siderophore group nonribosomal peptides: 2, 3
- Cholesterol metabolism: 2, 0
- Nucleotide sugar metabolism: 2, 3
- tRNA Charging: 2, 2
- Squalene and cholesterol synthesis: 2, 3
- CoA catabolism: 2, 3
- Benzoate degradation: 1, 1
- O-Glycan degradation: 1, 1
- Oxidative phosphorylation: 1, 5
- Vitamin A metabolism: 1, 6
- Lipoate metabolism: 1, 2
- Carbon fixation in photosynthetic organisms: 1, 1
- Selenoamino acid metabolism: 1, 1
- Naphthalene degradation: 1, 2
- Bile acid synthesis: 1, 6

Biomass reaction biomass366: 0.0030965 10-Formyltetrahydrofolate + 0.0030965 2-Demethylmenaquinone 8 + 0.0030965 5-Methyltetrahydrofolate + 0.0030965 acyl carrier protein + 0.025011 Peptidoglycan polymer (n subunits) + 0.0030965 Adenosylcobalamin + 0.42793 L-alanine + 0.0030965 S-Adenosyl-L-methionine + 0.2467 L-argininium(1+) + 0.20083 L-asparagine + 0.20083 L-aspartate(1-) + 40.1102 ATP + 0.0030965 calcium(2+) + 0.0030965 Chloride + 0.010648 cardiolipin (tetraoctadecanoyl, n-C18:0) + 0.010648 cardiolipin (14-methyl-hexadecanoyl, anteiso-C17) + 0.010648 cardiolipin (15-methyl-hexadecanoyl, iso-C17) + 0.0030965 Coenzyme A + 0.0030965 Co2+ + 0.025011 core oligosaccharide lipid A + 0.084104 CTP + 0.0030965 Cu2+ + 0.076146 L-cysteine + 0.015462 dATP + 0.016579 dCTP + 0.016579 dGTP + DNA replication + 0.015462 dTTP + 0.0030965 Flavin adenine dinucleotide oxidized + 0.0030965 Fe2+ + 0.0030965 Fe3+ + 0.21909 L-glutamine + 0.21909 L-glutamate(1-) + 0.50987 Glycine + 0.0030965 Reduced glutathione + 0.13541 GTP + 35.5403 Water + 0.079264 L-histidine + 0.2418 L-isoleucine + 0.0030965 potassium + 0.37539 L-leucine + 0.28544 L-lysinium(1+) + 0.1278 L-methionine + 0.0030965 magnesium + 0.0030965 Mn2+ + 0.0030965 Menaquinone 8 + 0.0030965 Nicotinamide adenine dinucleotide + 0.0030965 Nicotinamide adenine dinucleotide phosphate + 0.010648 phosphatidylethanolamine (dioctadecanoyl, n-C18:0) + 0.010648 Phosphatidylethanolamine (14-methyl-hexadecanoyl, anteiso-C17) + 0.010648 Phosphatidylethanolamine (15-methyl-hexadecanoyl, iso-C17) + 0.010648 Phosphatidylglycerol (dioctadecanoyl, n-C18:0) + 0.010648 Phosphatidylglycerol (14-methyl-hexadecanoyl, anteiso-C17) + 0.010648 Phosphatidylglycerol (15-methyl-hexadecanoyl, iso-C17) + 0.15452 L-phenylalanine + 0.0030965 Protoheme + 0.18435 L-proline + Protein biosynthesis + 0.0030965 Putrescine + 0.0030965 Pyridoxal 5-phosphate + 0.0030965 Ubiquinone-8 + 0.0030965 Riboflavin + RNA transcription + 0.17946 L-serine + 0.0030965 Siroheme + 0.0030965 sulfate + 0.0030965 Spermidine + 0.0030965 5,6,7,8-Tetrahydrofolate + 0.0030965 Thiamine diphosphate + 0.21107 L-threonine + 0.047202 L-tryptophan + 0.12068 L-tyrosine + 0.025011 Undecaprenyl diphosphate + 0.090832 UTP + 0.35223 L-valine + 0.0030965 Zinc => 0.025011 Peptidoglycan polymer (n-1 subunits) + 40 ADP + 0.0030965 apoprotein + Produced biomass + 0.0030965 Cobinamide + 0.0030965 5,6-Dimethylbenzimidazole + 40 proton + 39.9969 hydrogenphosphate + 0.4846 Diphosphate